One subsystem of The Consensus Genome-Scale Metabolic Model of Yeast (hongzhonglu/digital_cell_course), a genome-scale metabolic model of Saccharomyces cerevisiae S288C: 4 reactions and 6 genes.

- UDP-N-acetyl-alpha-D-glucosamine → chitin + H+ + UDP in the cytoplasm. chitin synthase (EC 2.4.1.16), encoded by CHS3 [YBR023C] or CHS2 [YBR038W] or CHS1 [YNL192W]. PMID 16408321. KEGG R02335; MetaNetX MNXR107446.
- alpha-D-glucosamine 6-phosphate + H2O → ammonium + D-fructose 6-phosphate in the cytoplasm. glucosamine-6-phosphate deaminase, no gene assigned. PMID 369615. MetaNetX MNXR125024.
- NADH + 2 Ferricytochrome b5 ⇌ H+ + NAD + 2 Ferrocytochrome b5 in the endoplasmic reticulum membrane. NADH:ferricytochrome-b5 oxidoreductase (EC 1.6.2.2), encoded by CBR1 [YIL043C] or PGA3 [YML125C]. KEGG R00100; MetaNetX MNXR106388. added after new annotation (PR #142)
- NADH + 2 Ferricytochrome b5 ⇌ H+ + NAD + 2 Ferrocytochrome b5 in the mitochondrion. NADH-cytochrome b5 reductase 1 (EC 1.6.2.2) (Microsomal cytochrome b reductase) (P35), encoded by CBR1 [YIL043C] or MCR1 [YKL150W] or PGA3 [YML125C]. KEGG R00100; MetaNetX MNXR106388. added after new annotation (PR #142)

Subsystem: Amino sugar and nucleotide sugar metabolism